Geraniol degradation in Escherichia coli BL21DE3
Subsystem of AGORA2 Escherichia coli BL21DE3, a genome-scale metabolic model of Escherichia coli BL21DE3, version 2.01. It holds 4 reactions and 8 genes.

reaction | equation | compartment | EC | gene rule | PMID
GDPDPL: geranyl-diphosphate diphosphate-lyase [(3R)-linalool-forming] | Geranyl diphosphate + H2O ⇌ (3R)-Linalool + Diphosphate | cytosol | - | WP_000424181.1 or B21_RS05130 | -
GRNLOR: geranial:NAD+ oxidoreductase | H2O + NAD+ + trans-Citral ⇌ Geranic acid + 2 H+ + NADH | cytosol | - | WP_000799969.1 or B21_RS17140 | -
HMHOR: 3-hydroxy-5-methylhex-4-enoyl-CoA:NAD+ oxidoreductase | 3-Hydroxy-5-methylhex-4-enoyl-CoA + NAD+ ⇌ 5-Methyl-3-oxo-4-hexenoyl-CoA + H+ + NADH | cytosol | - | B21_RS19545 or B21_RS11740 | -
HMPGCOAAL: 3-hydroxy-3-(4-methylpent-3-en-1-yl)glutaryl-CoA acetate-lyase | 3-Hydroxy-3-(4-methylpent-3-en-1-yl)glutaryl-CoA ⇌ 7-Methyl-3-oxo-6-octenoyl-CoA + Acetate | cytosol | - | B21_RS16060 or WP_000224714.1 | -

Genes: WP_000424181.1, B21_RS05130, WP_000799969.1, B21_RS17140, B21_RS19545, B21_RS11740, B21_RS16060, WP_000224714.1